Limonene and pinene degradation in Haloferax volcanii (strain ATCC 29605 / DSM 3757 / JCM 8879 / NBRC 14742 / NCIMB 2012 / VKM B-1768 / DS2)
Subsystem of Path2Models BMID000000140545, a genome-scale metabolic model of Haloferax volcanii (strain ATCC 29605 / DSM 3757 / JCM 8879 / NBRC 14742 / NCIMB 2012 / VKM B-1768 / DS2). It holds 1 reaction and 3 genes.
The model assigns no subsystems; reactions are grouped by the KEGG pathway of their KEGG reaction, so a group may be only a fragment of its pathway. Arrows are two-way because the pipeline did not curate directions.

- H2O + perillyl aldehyde + NAD(+) <=> 2 H(+) + NADH(2-) + perillate in the intracellular. Aldehyde:NAD+ oxidoreductase (EC 1.2.1.3), encoded by HVO_RS10415 or xacF or xacF or HVO_RS01795.